Shewanella_sp_A9_bc55_testmultiplegenomes (TheMEMOLab/SalmonMicrobialGenomeAtlas_SMGA): Phenylalanine metabolism
Organism: an organism or community that the file does not name
14 reactions and 18 genes.

1. 3-deoxy-D-arabino-heptulosonate 7-phosphate synthetase, EC 2.5.1.54
   D-Erythrose 4-phosphate + H2O + Phosphoenolpyruvate -> 2-Dehydro-3-deoxy-D-arabino-heptonate 7-phosphate + phosphate  (cytosol)
   Genes: (Shewanella_sp._A9_bc55__testmultiplegenomes.RAST.CDS.2111 or Shewanella_sp._A9_bc55__testmultiplegenomes.RAST.CDS.104 or Shewanella_sp._A9_bc55__testmultiplegenomes.RAST.CDS.4187) and Shewanella_sp._A9_bc55__testmultiplegenomes.RAST.CDS.4193

2. 3-dehydroquinate synthase, EC 4.2.3.4
   2-Dehydro-3-deoxy-D-arabino-heptonate 7-phosphate -> 3-Dehydroquinate + phosphate  (cytosol)
   Genes: Shewanella_sp._A9_bc55__testmultiplegenomes.RAST.CDS.2840

3. 3-dehydroquinate dehydratase, irreversible, EC 4.2.1.10
   3-Dehydroquinate -> 3-Dehydroshikimate + H2O  (cytosol)
   Genes: Shewanella_sp._A9_bc55__testmultiplegenomes.RAST.CDS.3519

4. shikimate dehydrogenase, EC 1.1.1.25, 1.1.1.282
   3-Dehydroshikimate + H+ + NADPH <-> NADP+ + Shikimate  (cytosol)
   Genes: Shewanella_sp._A9_bc55__testmultiplegenomes.RAST.CDS.3016

5. shikimate kinase, EC 2.7.1.71
   ATP + Shikimate -> ADP + H+ + Shikimate 5-phosphate  (cytosol)
   Genes: Shewanella_sp._A9_bc55__testmultiplegenomes.RAST.CDS.2841

6. 3-phosphoshikimate 1-carboxyvinyltransferase, EC 2.5.1.19
   Phosphoenolpyruvate + Shikimate 5-phosphate <-> 5-O-(1-Carboxyvinyl)-3-phosphoshikimate + phosphate  (cytosol)
   Genes: Shewanella_sp._A9_bc55__testmultiplegenomes.RAST.CDS.4188 or Shewanella_sp._A9_bc55__testmultiplegenomes.RAST.CDS.718

7. chorismate synthase, EC 4.2.3.5
   5-O-(1-Carboxyvinyl)-3-phosphoshikimate -> chorismate + phosphate  (cytosol)
   Genes: Shewanella_sp._A9_bc55__testmultiplegenomes.RAST.CDS.1102

8. chorismate mutase, EC 5.4.99.5
   chorismate -> Prephenate  (cytosol)
   Genes: (Shewanella_sp._A9_bc55__testmultiplegenomes.RAST.CDS.4193 or Shewanella_sp._A9_bc55__testmultiplegenomes.RAST.CDS.4188) or Shewanella_sp._A9_bc55__testmultiplegenomes.RAST.CDS.4193

9. prephenate dehydratase, EC 4.2.1.51, 4.2.1.91
   H+ + Prephenate -> CO2 + H2O + keto-phenylpyruvate  (cytosol)
   Genes: (Shewanella_sp._A9_bc55__testmultiplegenomes.RAST.CDS.4188 or Shewanella_sp._A9_bc55__testmultiplegenomes.RAST.CDS.4193) or Shewanella_sp._A9_bc55__testmultiplegenomes.RAST.CDS.4193

10. Phenylalanine Transaminase, EC 2.6.1.1, 2.6.1.5, 2.6.1.57
   2-Oxoglutarate + L-phenylalanine <-> L-glutamate + keto-phenylpyruvate  (cytosol)
   Genes: Shewanella_sp._A9_bc55__testmultiplegenomes.RAST.CDS.559 or Shewanella_sp._A9_bc55__testmultiplegenomes.RAST.CDS.994 or (Shewanella_sp._A9_bc55__testmultiplegenomes.RAST.CDS.720 or Shewanella_sp._A9_bc55__testmultiplegenomes.RAST.CDS.721 or Shewanella_sp._A9_bc55__testmultiplegenomes.RAST.CDS.559)

11. Phenylpyruvate:Oxygen Oxidoreductase (Hydroxylating, Decarboxylating), EC 1.13.11.27
   O2 + keto-phenylpyruvate -> 2-Hydroxyphenylacetate + CO2  (cytosol)
   Genes: Shewanella_sp._A9_bc55__testmultiplegenomes.RAST.CDS.359

12. 2-oxopent-4-enoate hydratase, EC 4.2.1.80
   H2O + 2-Oxopent-4-enoate -> 4-Hydroxy-2-oxopentanoate  (cytosol)
   Genes: Shewanella_sp._A9_bc55__testmultiplegenomes.RAST.CDS.2921

13. L-Phenylalanine,tetrahydrobiopterin:oxygen oxidoreductase
   O2 + L-phenylalanine + 5,6,7,8-tetrahydrobiopterin -> 6,7-dihydrobiopterin + H2O + L-tyrosine  (cytosol)
   Genes: Shewanella_sp._A9_bc55__testmultiplegenomes.RAST.CDS.4656

14. L-Phenylalanine, Tetrahydrobiopterin:Oxygen Oxidoreductase (4-Hydroxylating)
   O2 + L-phenylalanine + 5,6,7,8-tetrahydrobiopterin -> 4a-hydroxytetrahydrobiopterin + L-tyrosine  (cytosol)
   Genes: Shewanella_sp._A9_bc55__testmultiplegenomes.RAST.CDS.4656